1235829.3 (emmamglass/Bacterial_Pathogens_GENRE_Database): Reactions with no subsystem
Organism: Streptococcus pyogenes A20
120 reactions and 110 genes.
The model names genes by KEGG entries, such as spy:SPy_0203. These are probably homologs, not this organism's own genes.

reaction | equation | compartment | EC | gene rule | PMID
rxn06485_c: tRNA-guanine:queuine tRNA-ribosyltransferase | Base Q + tRNA guanine ⇌ tRNA queuine + Guanine | cytosol | 2.4.2.29 | spy:SPy_0203 or psf:PSE_3210 | -
rxn15042_c: (Deoxyribonucleotide)n:5'-phospho-(deoxyribonucleotide)m ligase (AMP-forming) | DNA 5'-phosphate + ATP ⇌ DNA + PPi + AMP | cytosol | 6.5.1.1 | phh:AFB00_26510 or mgos:DIU38_006105 | -
rxn15043_c: (Deoxyribonucleotide)n:5'-phospho-(deoxyribonucleotide)m ligase (AMP-forming, NMN-forming) | NAD + DNA 5'-phosphate ⇌ Nicotinamide ribonucleotide + AMP + DNA | cytosol | 6.5.1.2 | rum:CK1_05510 or spy:SPy_0751 | -
rxn32425_c: Cyanoglycoside glucohydrolase | Cyanoglycoside + H2O ⇌ Cyanohydrin + D-Glucose | cytosol | 3.2.1.21 | spy:SPy_1599 or noa:BKM31_32915 | -
rxn29965_c: B-Galactosidase | Galactose + D-Glucose → LACT + H2O | cytosol | 3.2.1.108, 3.2.1.23 | spy:SPy_1586 | -
rxn31430_c: Atp R Mevalonate 5 Phosphotransferase | 2 Mevalonic acid + 9 ATP → 9 5-phosphomevalonate + 9 ADP + 11 H+ | cytosol | - | spy:SPy_0876 | -
rxn31394_c: Udp Glucose Nad 6 Oxidoreductase | NAD + UDP-glucose + H2O → NADH + UDPglucuronate + 4 H+ | cytosol | - | spy:SPy_2201 or spy:SPy_0542 or sst:SSUST3_0748 | -
rxn03264_c: Atp:L-Selenomethione S-Adenosyltransferase | Selenomethionine + H2O + ATP ⇌ Se-Adenosylselenomethionine + Phosphate + PPi + H+ | cytosol | 2.5.1.6 | spy:SPy_1359 or spy:SPy_0538 | -
rxn03372_c: ATP:adenylylsulfate 3'-phosphotransferase | Adenylylselenate + ATP ⇌ 3'-Phosphoadenylylselenate + ADP + H+ | cytosol | 2.7.1.25 | bvl:BF3285c1_0489 or rpe:RPE_1761 or gur:Gura_3828 or fer:FNB15_04195 | -
rxn16439_c: L-lysine:[tRNA(Ile2)]-cytidine34 ligase (AMP-forming) | [tRNA(Ile2)]-cytidine34 + L-Lysine + ATP ⇌ [tRNA(Ile2)]-lysidine34 + H2O + PPi + AMP | cytosol | 6.3.4.19 | spy:SPy_0013 | -
rxn31314_c: Starch Synthase | ADPglucose ⇌ Amylose + ADP | cytosol | 2.4.1.21 | cyo:CD187_05770 | -
rxn26310_c: Pled | 2 GTP ⇌ cdiGMP + 2 PPi + 2 H+ | cytosol | 2.7.7.65 | pgo:FSB84_16470 or nam:NAMH_1049 or asoc:CB4_03438 or pht:BLM14_10260 or mac:MA_2445 or pfac:PFJ30894_00939 | -
rxn06522_c: Monocarboxylic acid amide amidohydrolase | Monocarboxylic acid amide + H2O ⇌ Carboxylic acid + NH3 | cytosol | 3.5.1.4 | vei:Veis_0353 or lagg:B0E33_10030 or spy:SPy_0902 | -
rxn31840_c: Cellulose Synthase (Udp-Forming) | UDP-glucose ⇌ Cellulose + UDP | cytosol | 2.4.1.12 | bgy:BGLY_4536 | -
rxn15597_c: R06200 | H2O + 2 Cellulose ⇌ CELB | cytosol | 3.2.1.4, 3.2.1.91 | kcr:Kcr_1605 | -
rxn16219_c: CTP,CTP,ATP:tRNA cytidylyl,cytidylyl,adenylyltransferase | tRNA precursor + ATP + 2 CTP ⇌ tRNA with a 3' CCA end + 3 PPi | cytosol | 2.7.7.72 | jpo:G7058_11125 or spz:M5005_Spy0673 or asac:ATHSA_1830 or cni:Calni_0967 | -
rxn16223_c: ATP:tRNA adenylyltransferase | tRNA with a 3' CC + ATP ⇌ PPi + H+ + tRNA with a 3' CCA end | cytosol | 2.7.7.72 | jpo:G7058_11125 or spz:M5005_Spy0673 or asac:ATHSA_1830 or cni:Calni_0967 | -
rxn16220_c: CTP:tRNA cytidylyltransferase | CTP + tRNA precursor ⇌ tRNA with a 3' cytidine + PPi | cytosol | 2.7.7.72 | jpo:G7058_11125 or spz:M5005_Spy0673 or asac:ATHSA_1830 or cni:Calni_0967 | -
rxn16221_c: CTP:tRNA cytidylyltransferase | CTP + tRNA with a 3' cytidine ⇌ tRNA with a 3' CC + PPi + H+ | cytosol | 2.7.7.72 | jpo:G7058_11125 or spz:M5005_Spy0673 or asac:ATHSA_1830 or cni:Calni_0967 | -
rxn33497_c: Fructokinase | ATP + D-Fructose ⇌ ADP + H+ + D-fructose-6-phosphate | cytosol | 2.7.1.1, 2.7.1.4 | spy:SPy_1811 | -
rxn34191_c: Acylphosphatase | H2O + 1,3-Bisphospho-D-glycerate → Phosphate + H+ + 3-Phosphoglycerate | cytosol | 3.6.1.7 | spy:SPy_0352 | -
rxn06869_c: Udp-Glucose:1,2-Diacyl-3-O-(Alpha-D-Glucopyranosyl)-Sn-Glycerol (1->2) Glucosyltransferase | 1,2-Diacyl-3-O-(alpha-D-glucopyranosyl)-sn-glycerol + UDP-glucose ⇌ Glcalpha1->2Glcalpha1->3acyl2Gro + UDP | cytosol | 2.4.1.208 | abae:CL176_09770 or spy:SPy_0515 | -
rxn02875_c: N-Acetylmuramoyl-Ala amidohydrolase | N-Acetylmuramoyl-Ala + H2O ⇌ N-Acetyl-D-muramoate + L-Alanine | cytosol | 3.5.1.28 | ciu:G4D55_17695 or aoe:Clos_2439 or strn:SNAG_0077 or aur:HMPREF9243_1865 or cdj:BFC22_03470 | -
rxn05296_c: Protein synthesis (B. subtilis) | 0.4928 L-Glutamate + 0.7723 Glycine + 0.5051 L-Alanine + 0.6114 L-Lysine + 0.2801 L-Aspartate + 0.3653 L-Arginine + 0.4928 L-Glutamine + 0.4091 L-Serine + 0.2145 L-Methionine + 0.1028 L-Tryptophan + 0.3329 L-Phenylalanine + 0.2097 L-Tyrosine + 0.1073 L-Cysteine + 0.6555 L-Leucine + 0.1546 L-Histidine + 0.3041 L-Proline + 0.2801 L-Asparagine + 0.5807 L-Valine + 0.3526 L-Threonine + 0.5107 L-Isoleucine ⇌ Protein | cytosol | - | - | -
rxn06646_c: Ubiquitin Thiolesterase Otubain-Like Protein | N6,N6,N6-Trimethyl-L-lysine + Protein ⇌ Protein N6,N6,N6-trimethyl-L-lysine + H2O | cytosol | 3.4.-.- | - | -
rxn05787_c: rxn05787 | Protein ⇌ L-Glutamyl-tRNA-Glu | cytosol | - | - | -
rxn31475_c: L Glutamate Trna Glu Ligase Amp Forming | 33 ATP + 26 L-Glutamate + 12 tRNA-Glu ⇌ 22 PPi + 43 AMP + 39 H+ + 6 L-Glutamyl-tRNA-Glu | cytosol | - | - | -
rxn31601_c: Protein Synthesis C | 1.527 L-Glutamate + 0.044 Glycine + 1.153 L-Alanine + 5.7e-05 L-Lysine + 0.414 L-Aspartate + 0.096 L-Arginine + 0.612 L-Serine + 0.123 L-Methionine + 0.004 L-Tryptophan + 0.313 L-Phenylalanine + 0.244 L-Tyrosine + 1.509 L-Leucine + 0.091 L-Histidine + 0.762 L-Proline + 0.249 L-Valine + 0.175 L-Threonine + 0.464 L-Isoleucine + 0.031 L-Cystine ⇌ Protein | cytosol | - | - | -
rxn35484_c: Selenocysteine reductase | Pyridoxine phosphate + Selenocysteine ⇌ Pyridoxal phosphate + L-Alanine + H+ + Selenide | cytosol | - | - | -
protein_rxn: Protein biosynthesis | 0.5 L-Alanine + 0.25 L-Arginine + 0.5 L-Asparagine + 0.5 L-Aspartate + 0.05 L-Cysteine + 0.25 L-Glutamine + 0.5 L-Glutamate + 0.5 Glycine + 0.05 L-Histidine + 0.5 L-Isoleucine + 0.5 L-Leucine + 0.5 L-Lysine + 0.25 L-Methionine + 0.5 L-Phenylalanine + 0.25 L-Proline + 0.5 L-Serine + 0.5 L-Threonine + 0.05 L-Tryptophan + 0.25 L-Tyrosine + 0.5 L-Valine + H2O + 20 ATP → Protein biosynthesis + 20 ADP + 20 Phosphate | cytosol | - | - | -
biomass_GmPos: Biomass Reaction | 0.4 Protein biosynthesis + 0.15 RNA transcription + 0.05 DNA replication + 0.05 Lipid + 0.2 Cell Wall polymer + 0.2 Cofactor Pool + 20 H2O + 20 ATP → Biomass + 20 ADP + 20 Phosphate | cytosol | - | - | -
rxn11987_c: Hydrogen-sulfide:ferredoxin oxidoreductase | 6 Oxidizedferredoxin + 3 H2O + Selenide ⇌ 6 Reducedferredoxin + 7 H+ + Selenite | cytosol | 1.8.7.1 | - | -
rxn31383_c: L Glutamate Ferredoxin Oxidoreductase Transaminating | 10 2-Oxoglutarate + 10 L-Glutamine + 20 H+ + 7 Reducedferredoxin ⇌ 20 L-Glutamate + 7 Oxidizedferredoxin | cytosol | - | - | -
rxn38078_c: Dihydrolipoamide Dehydrogenase | NAD + Dihydrolipoamide ⇌ NADH + H+ + Lipoamide | cytosol | 1.8.1.4 | spy:SPy_1031 | -
rxn38276_c: PYRUVATEDECARB-RXN | Lipoamide + Pyruvate + H+ → CO2 + S-Acetyldihydrolipoamide | cytosol | 1.2.4.1 | spz:M5005_Spy0752 or spy:SPy_1026 | -
rxn30541_c: 3-Methyl-2-Oxobutanoate:Lipoamide Oxidoreductase(Decarboxylating And Acceptor-2-Methylpropanoylating) | H+ + 3-Methyl-2-oxobutanoate + Lipoamide → S-(2-Methylpropionyl)-dihydrolipoamide + CO2 | cytosol | 1.2.4.4 | phm:PSMK_10410 | -
rxn31250_c: 2-oxoisovalerate dehydrogenase, putative / 3-methyl-2-oxobutanoate dehydrogenase, putative / branched-chain alpha-keto acid dehydrogenase E1 alpha subunit, putative | 2-Oxo-3-methylvalerate + H+ + Lipoamide ⇌ S-(2-Methylbutanoyl)-dihydrolipoamide + CO2 | cytosol | 1.2.4.4 | phm:PSMK_10410 | -
rxn06031_c: 4-Methyl-2-Oxopentanoate:[Dihydrolipoyllysine-Residue (2-Methylpropanoyl)Transferase] Lipoyllysine 2-Oxidoreductase (Decarboxylating, Acceptor-2-Methylpropanoylating) | 4MOP + Lipoamide ⇌ S-(3-Methylbutanoyl)-dihydrolipoamide-E + CO2 | cytosol | 1.2.4.4 | phm:PSMK_10410 | -
rxn14132_c: [enzyme]-S-sulfanylcysteine:tRNA-uridine sulfurtransferase(ATP-hydrolysing) | tRNA uridine + C15812 + ATP ⇌ C15811 + tRNA containing s2U + PPi + AMP | cytosol | 2.8.1.4 | spy:SPy_2188 | -
rxn14208_c: tRNA uridine 5-carboxymethylaminomethyl modification | tRNA containing s2U + Glycine + 5-Formyltetrahydrofolate + AH2 ⇌ tRNA containing cnm5s2U + H2O + Tetrahydrofolate + A | cytosol | - | spy:SPy_1071 or ipo:Ilyop_1902 or chz:CHSO_3588 or mgra:A4G16_09505 or dvn:HQ394_10075 or bbay:A4V04_10485 or spy:SPy_2185 or tav:G4V39_07830 or lrm:LRC_19570 | -
rxn15078_c: 6-Phospho-Beta-D-Glucosyl-(1->4)-D-Glucose 6-Phosphoglucohydrolase | cellobiose 6-phoshate + H2O ⇌ beta-D-Glucose + beta-D-Glucose 6-phosphate | cytosol | 3.2.1.86 | spy:SPy_0574 or spy:SPy_1328 | -
rxn06620_c: Dolichyl-Diphosphooligosaccharide:Protein-L-Asparagine Oligopolysaccharidotransferase | Protein asparagine + Oligosaccharide-PP-Dol ⇌ Glycoprotein with the oligosaccharide chain attached by N-glycosyl linkage to protein L-asparagine + Dolichyl diphosphate | cytosol | 2.4.1.119, 2.4.99.18 | nfn:NFRAN_1376 or nga:Ngar_c06000 | -
rxn00265_c: Citrate Oxaloacetate-Lyase (Forming Acetate From The Pro-S Carboxymethyl Group Of Citrate) | Citrate ⇌ Acetate + Oxaloacetate | cytosol | 4.1.3.6 | spy:SPy_1188 or spy:SPy_1189 or spy:SPy_1186 | -
rxn33241_c: O3-Acetyl-L-serine acetate-lyase (adding hydrogen sulfide) | H2S2O3 + O-Acetyl-L-serine + trdrd ⇌ Sulfite + Acetate + H+ + L-Cysteine + trdox | cytosol | 2.5.1.47, 2.5.1.49 | spy:SPy_1618 or mbry:B1812_01580 | -
rxn06694_c: Acetate:citrate-(pro-3S)-lyase(thiol-form) ligase (AMP-forming) | Citrate (pro-3S)-lyase (thiol form) + ATP + Acetate ⇌ Citrate (pro-3S)-lyase (acetyl form) + PPi + AMP + H+ | cytosol | 6.2.1.22 | spz:M5005_Spy0910 | -
rxn31408_c: Hydrogen Sulfide Nadp Oxidoreductase | 3 H2O + NADP + H2S ⇌ NADPH + 5 H+ + Sulfite | cytosol | - | ble:BleG1_0799 or rpc:RPC_0660 | -
rxn11118_c: rxn11118 | 2 L-Cysteine → 2 H+ + L-Cystine | cytosol | - | - | -
rxn13428_c: biotin-synthase--ala-L-producing | 2 S-Adenosyl-L-methionine + L-Cysteine + Dethiobiotin → L-Alanine + 2 L-Methionine + BIOT + 2 Deoxyadenosine | cytosol | - | - | -
rxn45088_c | L-Methionine + H+ → S-Adenosyl-L-methionine + Homocysteine | cytosol | 2.1.1.10 | - | -
rxn07214_c: S-adenosyl-L-methionine:rRNA (guanine-N2-)-methyltransferase | S-Adenosyl-L-methionine + rRNA ⇌ rRNA containing N2-methylguanine + S-Adenosyl-homocysteine | cytosol | 2.1.1.171, 2.1.1.172, 2.1.1.173 | salh:HMF8227_01425 or mff:MFFC18_28560 or spz:M5005_Spy0944 or sanw:G7063_09870 or acl:ACL_0170 or dsf:UWK_00711 or vte:BHY08_09145 or saca:FFV09_07745 or spya:A20_1301c | -
rxn04051_c: precorrin-6Y C5,15-methyltransferase (decarboxylating) | Cobalt-precorrin 6B + 2 S-Adenosyl-L-methionine ⇌ Cobalt-precorrin 8 + CO2 + 2 S-Adenosyl-homocysteine + H+ | cytosol | 2.1.1.132 | eav:EH197_13965 or mfe:Mefer_0878 or ful:C4N20_15065 | -
rxn11548_c: S-Adenosyl-L-methionine:tRNA (guanine-N1-)-methyltransferase | S-Adenosyl-L-methionine + tRNA guanine ⇌ tRNA containing N1-methylguanine + S-Adenosyl-homocysteine + H+ | cytosol | - | mmet:MCMEM_1464 or spy:SPy_0849 | -
rxn23650_c: Glycine/Sarcosine/Dimethylglycine N-Methyltransferase | 3 S-Adenosyl-L-methionine + Glycine ⇌ BET + 3 S-Adenosyl-homocysteine + 3 H+ | cytosol | 2.1.1.162 | - | -
cofactor_rxn: Cofactor Pool | 0.005 BIOT + 0.005 PAN + 0.005 Pyridoxol + 0.005 Folate + 0.005 Nicotinamide + 0.005 ABEE + 0.005 Riboflavin + 0.005 Thiamin + 0.005 Co2+ + 0.005 Mn2+ + 0.005 Mg + 0.005 Na+ + 0.005 Ca2+ + 0.005 Fe2+ + 0.005 K+ + 0.005 Cl- + 0.005 Acetyl-CoA + 0.0005 CoA + 0.0005 FAD + 0.005 NAD + 0.005 NADH + 0.005 NADP + 0.005 NADPH + 0.005 ATP + 0.005 ADP + 0.5 Phosphate + 0.005 PPi + 0.005 GTP + 0.005 GDP → Cofactor Pool | cytosol | - | - | -
rxn06648_c: 2'-Deoxyribonucleoside Triphosphate:Oxydized-Thioredoxin 2'-Oxidoreductase | 2'-Deoxyribonucleoside triphosphate + H2O + trdox ⇌ Ribonucleoside triphosphate + trdrd | cytosol | 1.17.4.2 | cace:CACET_c36640 | -
rxn03282_c: rxn03282 | 5beta-Cholestane-3alpha,7alpha,26-triol + NAD ⇌ 3alpha,7alpha-Dihydroxy-5beta-cholestan-26-al + NADH + H+ | cytosol | 1.1.1.1 | std:SPPN_10495 | -
rxn34303_c: Isomaltase | Dextrin + 2 H2O ⇌ 2 ALPHA-D-GLUCOSE | cytosol | 3.2.1.10 | tur:AT726_07565 | -
rxn15596_c: R06199 | H2O + Dextrin ⇌ ALPHA-D-GLUCOSE | cytosol | 3.2.1.10, 3.2.1.3 | tur:AT726_07565 | -
rxn34305_c: [matodextrin has been excluded, C unbalanced]beta-amylase (BMY1) / 1,4-alpha-D-glucan maltohydrolase | Starch + H2O ⇌ Maltose | cytosol | 3.2.1.2 | spy:SPy_1304 or ag:AAA22233 | -
rxn34789_c: glutathione-disulfide reductase | NADH + H+ + Oxidized glutathione ⇌ NAD + 2 GSH | cytosol | 1.8.1.7 | spy:SPy_0813 | -
rxn04897_c: 2-(S-Glutathionyl)acetyl chloride:glutathione R-transferase | GSH + 2-(S-Glutathionyl)acetyl chloride ⇌ 2-(S-Glutathionyl)acetyl glutathione | cytosol | 2.5.1.18 | - | -
rxn31730_c: L-serine:tRNASec ligase (AMP-forming) | tRNA(Sec) + ATP + L-Serine ⇌ L-Seryl-tRNA(Sec) + 2 ADP + PPi + AMP | cytosol | 6.1.1.11 | spy:SPy_1742 | -
rxn16520_c: UDP-N-acetyl-D-glucosamine:protein-O-beta-N-acetyl-D-glucosaminyl transferase | [Protein]-L-serine + UDP-N-acetylglucosamine ⇌ [Protein]-3-O-(N-acetyl-D-glucosaminyl)-L-serine + UDP | cytosol | 2.4.1.255 | boh:AKI39_10420 | -
rxn01684_c: Purine-Nucleoside:Phosphate Ribosyltransferase | Purine + Ribose 1-phosphate → Nebularine + Phosphate | cytosol | 2.4.2.1 | spy:SPy_0892 or spy:SPy_0894 | -
rxn11663_c: 4-(phosphonooxy)threonine:NAD oxidoreductase | NAD + 4-(Phosphonooxy)-threonine → NADH + CO2 + 3-Amino-2-oxopropyl phosphate | cytosol | 1.1.1.262 | rhj:HZY79_12550 | -
rxn15882_c: ATP:N-acetyl-D-glucosamine 1-phosphotransferase | ATP + N-Acetyl-beta-D-glucosamine ⇌ 2-acetamido-2-deoxy-1-O-phosphonato-alpha-D-glucopyranose + ADP + H+ | cytosol | 2.7.1.162 | cgrn:4412665_01849 or sgn:SGRA_0649 | -
rxn31437_c: Nicotinate Nucleotide Pyrophosphate Phosphoribosyltransferase Carboxylating | 3 Quinolinate + H+ + 5 PRPP → 13 CO + 6 PPi + 3 Nicotinate ribonucleotide | cytosol | - | spz:M5005_Spy0170 | -
rxn15833_c: 2-dehydro-L-idonate:NADP+ 5-oxidoreductase | 2-Dehydro-D-galactonate + NADP ⇌ 2,5-diketo-D-gluconate + NADPH + H+ | cytosol | 1.1.1.274 | shy:SHJG_0670 | -
rxn44864_c | L-Tyrosine ⇌ Phenol + Dehydroalanine | cytosol | - | - | -
rxn18910_c: Sodium Pump | H2O [extracellular] + ATP [cytosol] + 2 K+ [extracellular] + 3 Na+ [extracellular] ⇌ 3 Na+ [cytosol] + ADP [cytosol] + Phosphate [cytosol] + H+ [cytosol] + 2 K+ [cytosol] | several | 3.6.3.9, 7.2.2.l | - | -
rna_rxn: RNA transcription | 0.5 CTP + 0.5 UTP + 2 ATP + 0.5 GTP + H2O → RNA transcription + 2 ADP + 2 Phosphate + PPi | cytosol | - | - | -
rxn10281_c: myristoyl-UDP-glucosyltransferase (monoglucosyl) | 1,2-Diacyl-sn-glycerol ditetradecanoyl + UDP-glucose ⇌ UDP + Monoglucosyl-1,2 dimyristoylglycerol | cytosol | - | - | -
lipid_rxn: Lipid composition | 0.005 Phosphatidylglycerophosphate ditetradecanoyl + 0.005 Phosphatidylglycerophosphate dihexadecanoyl + 0.005 Phosphatidylglycerol dioctadecanoyl + 0.005 Diglucosyl-1,2 dipalmitoylglycerol + 0.005 Diglucosyl-1,2 dimyristoylglycerol + 0.005 Monoglucosyl-1,2 dipalmitoylglycerol + 0.005 Monoglucosyl-1,2 dimyristoylglycerol → Lipid | cytosol | - | - | -
rxn10272_c: myristoyl-UDP-glucosyltransferase (diglucosyl) | UDP-glucose + Monoglucosyl-1,2 dimyristoylglycerol ⇌ UDP + Diglucosyl-1,2 dimyristoylglycerol | cytosol | - | - | -
rxn34161_c: JM_Cre_739 | ⇌ ADP + GTP | cytosol | - | - | -
peptidoglycan_rxn: Peptidoglycan synthesis | Undecaprenyl-diphospho-N-acetylmuramoyl-(N-acetylglucosamine)-L-alanyl-gamma-D-glutamyl-L-lysyl-D-alanyl-D-alanine + Undecaprenyl-diphospho-N-acetylmuramoyl--N-acetylglucosamine-L-ala-D-glu-meso-2-6-diaminopimeloyl-D-ala-D-ala + 4 ATP + H2O → generic peptidoglycan (mass) + Bactoprenyl diphosphate + 0.5 D-Alanine + 4 ADP + 4 Phosphate | cytosol | - | - | -
rxn14121_c: UDP-N-acetylmuramoyl-L-alanyl-gamma-D-glutamyl-L-lysyl-D-alanyl-D-alanine carboxypeptidase | H2O + UDPMurAc(oyl-L-Ala-D-gamma-Glu-L-Lys-D-Ala-D-Ala) ⇌ UDP-N-acetylmuramoyl-L-alanyl-D-glutamyl-L-lysyl-D-alanine + D-Alanine | cytosol | - | - | -
rxn06744_c: Udp-N-Acetylmuramoyl-L-Alanyl-Gamma-D-Glutamyl-L-Lysyl-D-Alanyl-D-Alanine Carboxypeptidase | H2O + UDP-N-acetylmuramoyl-L-alanyl-D-glutamyl-L-lysyl-D-alanyl-D-alanine ⇌ UDP-N-acetylmuramoyl-L-alanyl-D-glutamyl-L-lysyl-D-alanine + D-Alanine | cytosol | 3.4.17.8 | - | -
GmPos_cellwall: Gram positive cell wall biosynthesis | 0.05 Teichoic acid + 1.5 generic peptidoglycan (mass) → Cell Wall polymer | cytosol | - | - | -
rxn10197_c: TECA4S | 30 UDP-N-acetyl-D-galactosamine + H2O + 30 UDP-glucose ⇌ tcam + 30 UDP + 30 H+ + 30 UMP | cytosol | - | - | -
rxn05263_c: Minor Teichoic Acid Synthesis (N=30) | 30 H2O + 30 UDP-glucose + 30 UDP-N-acetyl-D-galactosamine ⇌ tcam + 30 UDP + 60 H+ + 30 UMP | cytosol | - | - | -
rxn13440_c: carboxymycobactin-Fe3-unloading | iron-III--chelated-carboxymycobactin-T--R8-carbon--final-carbon-is-carboxyl-group ⇌ carboxymycobactin-T--R8-carbon--final-carbon-is-carboxyl-group + fe3 | cytosol | - | - | -
rxn13487_c: carboxymycobactin-synthesis | ATP + 2 NADP + 3 O2 + 2 L-Lysine + L-Serine + SALC + (R)-3-Hydroxybutanoate + Octanoyl-CoA ⇌ 5 H2O + 2 NADPH + ADP + Phosphate + CoA + CO2 + 4 H+ + carboxymycobactin-T--R8-carbon--final-carbon-is-carboxyl-group | cytosol | - | - | -
rxn09462_c: fatty acid oxidation (octanoyl-CoA), peroxisomal | 3 H2O + 3 NAD + 3 O2 + 3 CoA + Octanoyl-CoA ⇌ 3 NADH + 4 Acetyl-CoA + 3 H2O2 + 3 H+ | cytosol | - | - | -
rxn34705_c: Acetyl-Coa Carboxylase (Biotin-Dependent) | Carboxybiotin-carboxyl-carrier protein + Acetyl-CoA ⇌ Holo-[carboxylase] + Malonyl-CoA | cytosol | 6.4.1.2 | spy:SPy_1743 or spy:SPy_1744 | -
rxn34708_c: biotin carboxylase | ATP + H2CO3 + Holo-[carboxylase] ⇌ ADP + Phosphate + H+ + Carboxybiotin-carboxyl-carrier protein | cytosol | 6.3.4.14 | spy:SPy_1745 | -
rxn10106_c: Fatty acid oxidation (octadecanoate) | 8 FADH2 + 8 NADH + PPi + AMP + 9 Acetyl-CoA + 9 H+ → 8 H2O + ATP + 8 NAD + 9 CoA + 8 FAD + ocdca | cytosol | - | - | -
rxn45209_c | ocdca + ATP + ACP ⇌ PPi + AMP | cytosol | - | - | -
rxn09149_c: Phospholipase A2 (phosphatidate, n-C18:0) (periplasm) | 1,2-dioctadecanoyl-sn-glycerol 3-phosphate + H2O ⇌ 2 H+ + ocdca + 1-octadecanoyl-sn-glycerol 3-phosphate | cytosol | 3.1.1.4 | - | -
rxn08801_c: Lysophospholipase L1 (2-acylglycerophosphotidate, n-C18:0) (periplasm) | H2O + 1-octadecanoyl-sn-glycerol 3-phosphate ⇌ H+ + Glycerol-3-phosphate + ocdca | cytosol | 3.1.1.5 | - | -
rxn14401_c: acyl-ACP:sn-glycerol-3-phosphate 1-O-acyltransferase | Acyl-[acyl-carrier protein] + Glycerol-3-phosphate ⇌ 1-Acyl-sn-glycerol 3-phosphate + ACP | cytosol | 2.3.1.15 | spy:SPy_0908 or spy:SPy_0022 | -
rxn14402_c: acyl-ACP:1-acyl-sn-glycerol-3-phosphate 2-O-acyltransferase | 1-Acyl-sn-glycerol 3-phosphate + Acyl-[acyl-carrier protein] ⇌ 1,2-diacyl-sn-glycerol 3-phosphate + ACP | cytosol | 2.3.1.51 | spz:M5005_Spy1149 | -
rxn08084_c: 1-tetradecanoyl-sn-glycerol 3-phosphate O-acyltransferase (n-C14:0) | 1-tetradecanoyl-sn-glycerol 3-phosphate + H+ + Myristoyl-ACP ⇌ 1,2-ditetradecanoyl-sn-glycerol 3-phosphate + ACP | cytosol | 2.3.1.51 | - | -
rxn42534_c | SALC + ATP + ACP ⇌ PPi + AMP | cytosol | - | - | -
rxn08547_c: glycerol-3-phosphate acyltransferase (C14:0) | Glycerol-3-phosphate + Myristoyl-ACP ⇌ ACP + 1-tetradecanoyl-sn-glycerol 3-phosphate | cytosol | 2.3.1.15 | - | -
rxn43204_c | ATP + L-Threonine + ACP ⇌ PPi + AMP | cytosol | - | - | -
rxn11198_c: holo-[acyl-carrier protein] synthase | CoA ⇌ Adenosine 3-5-bisphosphate + ACP | cytosol | - | - | -
rxn32810_c: 3'(2'),5'-BISPHOSPHATE-NUCLEOTIDASE-RXN | H2O + Adenosine 3-5-bisphosphate → Phosphate + AMP | cytosol | 3.1.3.7 | kst:KSMBR1_2007 or roc:HF520_08895 or dal:Dalk_2742 or spy:SPy_0720 | -
rxn31460_c: Butyryl [Acyl Carrier Protein] Malonyl [Acyl Carrier Protein] C Acyltransferase Decarboxylating | 18 H+ + 15 Butyryl-ACP + 4 Malonyl-acyl-carrierprotein- ⇌ 4 CO2 + 4 3-Oxohexanoyl-[acp] + 15 ACP | cytosol | - | - | -
rxn41040_c | H+ + Malonyl-acyl-carrierprotein- + Acyl-[acyl-carrier protein] ⇌ CO2 + ACP | cytosol | 2.3.1.179, 2.3.1.41 | - | -
rxn08295_c: diacylglycerol kinase (n-C14:0) | ATP + 1,2-Diacyl-sn-glycerol ditetradecanoyl ⇌ ADP + 1,2-ditetradecanoyl-sn-glycerol 3-phosphate | cytosol | 2.7.1.107 | - | -
rxn08200_c: CDP-Diacylglycerol pyrophostatase (n-C14:0) | CDP-1,2-ditetradecanoylglycerol + H2O ⇌ CMP + H+ + 1,2-ditetradecanoyl-sn-glycerol 3-phosphate | cytosol | 3.6.1.26 | - | -
rxn09111_c: Phosphatidylglycerol synthase (n-C16:0) | CDP-1,2-dihexadecanoylglycerol + Glycerol-3-phosphate ⇌ CMP + Phosphatidylglycerophosphate dihexadecanoyl | cytosol | 2.7.8.5 | - | -
rxn09109_c: Phosphatidylglycerol synthase (n-C14:0) | CDP-1,2-ditetradecanoylglycerol + Glycerol-3-phosphate ⇌ CMP + Phosphatidylglycerophosphate ditetradecanoyl | cytosol | 2.7.8.5 | - | -
dna_rxn: DNA replication | dATP + 0.5 dCTP + TTP + 0.5 dGTP + 4 ATP + H2O → DNA replication + 4 ADP + 4 Phosphate + PPi | cytosol | - | - | -
rxn11204_c: Aminotransferase | L-Tryptophan + 4-methylthio 2-oxobutyrate → L-Methionine + p-hydroxyphenylpyruvate | cytosol | - | - | -
teichoicacid_rxn: Teichoic acid biosynthesis | CDPglycerol + N-Acetyl-beta-D-mannosaminyl-1,4-N-acetyl-D- glucosaminyldiphosphoundecaprenol → CMP + Teichoic acid | cytosol | - | - | -
rxn13022_c: 3-isopropylmalate dehydrogenase | NAD + 2-Isopropylmalate → NADH + CO2 + 4MOP | cytosol | - | - | -
rxn05017_c: acyl-CoA:malonyl-CoA C-acyltransferase (decarboxylating, oxoacyl- | Dihydromonacolin L → 11 NADPH + S-Adenosyl-L-methionine + Acetyl-CoA + 10 H+ + 8 Malonyl-CoA | cytosol | 2.3.1.161 | - | -
rxn09180_c: protoporphyrinogen oxidase (anaerobic) | 3 Fumarate + ProtoporphyrinogenIX ⇌ 3 Succinate + Protoporphyrin | cytosol | 1.3.3.4 | - | -
rxn42256_c | CoA → Acetyl-CoA + Choline | cytosol | 2.3.1.6 | - | -
rxn11744_c: choline oxidase | H2O + 2 O2 + Choline → 2 H2O2 + H+ + BET | cytosol | 1.1.3.17 | - | -
rxn10737_c: CDP diacylglycerol inositon 3-phosphatidyltransferase | L-Inositol + CDP-1,2-dihexadecanoylglycerol ⇌ CMP + H+ + 1-Phosphatidyl-myo-inositol | cytosol | - | - | -
rxn10633_c: phospholipase C | H2O + 1-Phosphatidyl-myo-inositol ⇌ H+ + Inositol 1-phosphate + 1,2-Diacyl-sn-glycerol dihexadecanoyl | cytosol | - | - | -
rxn10280_c: palmitoyl-UDP-glucosyltransferase (monoglucosyl) | 1,2-Diacyl-sn-glycerol dihexadecanoyl + UDP-glucose ⇌ UDP + Monoglucosyl-1,2 dipalmitoylglycerol | cytosol | - | - | -
rxn10271_c: palmitoyl-UDP-glucosyltransferase (diglucosyl) | UDP-glucose + Monoglucosyl-1,2 dipalmitoylglycerol ⇌ UDP + Diglucosyl-1,2 dipalmitoylglycerol | cytosol | - | - | -
rxn23024_c: Pyridoxal 5'-Phosphate Synthase (Glutamine Hydrolyzing) | NH3 + ribose-5-phosphate + Glyceraldehyde3-phosphate → 4 H2O + Phosphate + Pyridoxal phosphate + H+ | cytosol | 4.3.3.6 | - | -
rxn41598_c | 40 H2O + 40 ATP + N2 + 12 Reduced-ferredoxins ⇌ 40 ADP + 40 Phosphate + 2 NH3 + 26 H+ + 3 H2 + 12 Oxidized-ferredoxins | cytosol | 1.18.6.2 | - | -
rxn08224_c: cardiolipin hydrolase (periplasm, n-C18:0) | cardiolipin tetraoctadecanoyl + H2O ⇌ 1,2-dioctadecanoyl-sn-glycerol 3-phosphate + Phosphatidylglycerol dioctadecanoyl | cytosol | - | - | -
rxn08231_c: cardiolipin synthase (periplasmic, n-C18:0) | 2 Phosphatidylglycerol dioctadecanoyl ⇌ Glycerol + cardiolipin tetraoctadecanoyl | cytosol | - | - | -